iECIAI39_1322 (pascalaldo/bigg_models_data): Glycolysis / Gluconeogenesis
Organism: an organism or community that the file does not name
22 reactions and 32 genes.
The model file names no subsystems; reactions are grouped by the subsystem or pathway that their identifiers have in BiGG, VMH, KEGG or MetaCyc, so a group may be only a fragment of its pathway.

1. enolase, EC 4.2.1.11
   D-Glycerate 2-phosphate <=> H2O + Phosphoenolpyruvate  (cytosol)
   Genes: ECIAI39_3198

2. pyruvate kinase, EC 2.7.1.40
   ADP + H+ + Phosphoenolpyruvate => ATP + Pyruvate  (cytosol)
   Genes: ECIAI39_1195 or ECIAI39_1382

3. pyruvate dehydrogenase, EC 1.2.1, 1.2.1.51, 1.2.4.1
   CoA + NAD+ + Pyruvate => Acetyl-CoA + CO2 + NADH  (cytosol)
   Genes: ECIAI39_0114 and ECIAI39_0115 and ECIAI39_0116

4. phosphoenolpyruvate synthase, EC 2.7.9.2
   ATP + H2O + Pyruvate => AMP + 2 H+ + Phosphoenolpyruvate + Phosphate  (cytosol)
   Genes: ECIAI39_1351

5. Glucose-1-phosphatase, EC 3.1.3.10
   D-Glucose 1-phosphate + H2O => D-Glucose + Phosphate  (periplasm)
   Genes: ECIAI39_2152

6. phosphoglycerate mutase, EC 5.4.2.1, 5.4.2.11, 5.4.2.12
   D-Glycerate 2-phosphate <=> 3-Phospho-D-glycerate  (cytosol)
   Genes: ECIAI39_4133 or ECIAI39_4928 or ECIAI39_0723

7. phosphoglycerate kinase, EC 2.7.2.3
   3-Phospho-D-glycerate + ATP <=> 3-Phospho-D-glyceroyl phosphate + ADP  (cytosol)
   Genes: ECIAI39_3340

8. glyceraldehyde-3-phosphate dehydrogenase, EC 1.2.1.12, 1.2.1.59
   Glyceraldehyde 3-phosphate + NAD+ + Phosphate <=> 3-Phospho-D-glyceroyl phosphate + H+ + NADH  (cytosol)
   Genes: ECIAI39_1274

9. fructose 6-phosphate aldolase, EC 4.1.2
   D-Fructose 6-phosphate <=> Dihydroxyacetone + Glyceraldehyde 3-phosphate  (cytosol)
   Genes: ECIAI39_0802 or ECIAI39_3042

10. fructose-bisphosphate aldolase, EC 4.1.2.13
   D-Fructose 1,6-bisphosphate <=> Dihydroxyacetone phosphate + Glyceraldehyde 3-phosphate  (cytosol)
   Genes: ECIAI39_0920 or ECIAI39_1280 or ECIAI39_3339

11. triose-phosphate isomerase, EC 5.3.1.1
   Dihydroxyacetone phosphate <=> Glyceraldehyde 3-phosphate  (cytosol)
   Genes: ECIAI39_3077

12. fructose-bisphosphatase, EC 3.1.3.11
   D-Fructose 1,6-bisphosphate + H2O => D-Fructose 6-phosphate + Phosphate  (cytosol)
   Genes: ECIAI39_3071 or ECIAI39_4704 or ECIAI39_3349

13. phosphofructokinase, EC 2.7.1.11
   ATP + D-Fructose 6-phosphate => ADP + D-Fructose 1,6-bisphosphate + H+  (cytosol)
   Genes: ECIAI39_3080 or ECIAI39_1331

14. glucose-6-phosphate isomerase, EC 5.3.1.9
   D-Glucose 6-phosphate <=> D-Fructose 6-phosphate  (cytosol)
   Genes: ECIAI39_4447

15. glucose-6-phosphate phosphatase, EC 3.1.3.58, 3.1.3.9
   D-Glucose 6-phosphate + H2O => D-Glucose + Phosphate  (cytosol)
   Genes: ECIAI39_0799

16. hexokinase (D-glucose:ATP), EC 2.7.1.1, 2.7.1.2
   ATP + D-Glucose => ADP + D-Glucose 6-phosphate + H+  (cytosol)
   Genes: ECIAI39_2533

17. 1,4-alpha-glucan branching enzyme (glycogen -> bglycogen), EC 2.4.1.18
   Glycogen => branching glycogen  (cytosol)
   Genes: ECIAI39_3913

18. glycogen phosphorylase, EC 2.4.1.1
   branching glycogen + Phosphate => D-Glucose 1-phosphate  (cytosol)
   Genes: ECIAI39_3898

19. glucose-1-phosphate adenylyltransferase, EC 2.7.7.27
   ATP + D-Glucose 1-phosphate + H+ => ADPglucose + Diphosphate  (cytosol)
   Genes: ECIAI39_3911

20. glycogen synthase (ADPGlc), EC 2.4.1.21
   ADPglucose => ADP + Glycogen + H+  (cytosol)
   Genes: ECIAI39_3910

21. glycogen phosphorylase
   Glycogen + Phosphate => D-Glucose 1-phosphate  (cytosol)
   Genes: ECIAI39_3898

22. glycogen debranching enzyme (bglycogen -> glycogen), EC 2.4.1.18
   branching glycogen => Glycogen  (cytosol)
   Genes: ECIAI39_3912

Genes: ECIAI39_3198, ECIAI39_0802, ECIAI39_3042, ECIAI39_0920, ECIAI39_1280, ECIAI39_3339, ECIAI39_3071, ECIAI39_4704, ECIAI39_3349, ECIAI39_2152, ECIAI39_0799, ECIAI39_1274, ECIAI39_3913, ECIAI39_3898, ECIAI39_3910, ECIAI39_3912, ECIAI39_3911, ECIAI39_2533, ECIAI39_0114, ECIAI39_0115, ECIAI39_0116, ECIAI39_3080, ECIAI39_1331, ECIAI39_4447, ECIAI39_3340, ECIAI39_4133, ECIAI39_4928, ECIAI39_0723, ECIAI39_1351, ECIAI39_1195, ECIAI39_1382, ECIAI39_3077